One subsystem of Path2Models BMID000000140782, a genome-scale metabolic model of Halomonas elongata (strain ATCC 33173 / DSM 2581 / NBRC 15536 / NCIMB 2198 / 1H9): 8 reactions and 11 genes.
The model assigns no subsystems; reactions are grouped by the KEGG pathway of their KEGG reaction, so a group may be only a fragment of its pathway. Arrows are two-way because the pipeline did not curate directions.

- H(+) + beta-D-glucose 6-phosphate(2-) + ADP ⇌ ATP + D-glucopyranose in the intracellular. ATP:D-glucose 6-phosphotransferase (EC 2.7.1.1, 2.7.1.2), encoded by glk.
- H2O + 1D-myo-inositol 3-phosphate(2-) ⇌ myo-inositol + phosphate in the intracellular. 1D-myo-Inositol 3-phosphate phosphohydrolase (EC 3.1.3.25), encoded by HELO_RS02095 or HELO_RS08445.
- H(+) + NADH(2-) + 2,4,6/3,5-pentahydroxycyclohexanone ⇌ myo-inositol + NAD(+) in the intracellular. myo-Inositol:NAD+ 2-oxidoreductase (EC 1.1.1.18), encoded by iolG.
- H(+) + dTDP-4-dehydro-6-deoxy-L-mannose(2-) + NADPH ⇌ NADP(+) + dTDP-6-deoxy-beta-L-mannose in the intracellular. dTDP-6-deoxy-L-talose:NADP+ 4-oxidoreductase (EC 1.1.1.133, 1.1.1.134), encoded by HELO_RS01400 or MetaCyc_GJEE_276_MONOMER.
- beta-D-glucose 6-phosphate(2-) ⇌ alpha-D-glucose 1-phosphate(2-) in the intracellular. alpha-D-Glucose 1-phosphate 1,6-phosphomutase (EC 5.4.2.2, 5.4.2.5), encoded by HELO_RS15465.
- H(+) + diphosphate(3-) + dTDP-alpha-D-glucose ⇌ H(+) + dTTP(3-) + alpha-D-glucose 1-phosphate(2-) in the intracellular. dTTP:alpha-D-glucose-1-phosphate thymidylyltransferase (EC 2.7.7.24, 2.7.7.33), encoded by rfbA or MetaCyc_GJEE_1446_MONOMER.
- dTDP-4-dehydro-6-deoxy-L-mannose(2-) ⇌ dTDP-4-dehydro-6-deoxy-alpha-D-glucose in the intracellular. dTDP-4-dehydro-6-deoxy-D-glucose 3,5-epimerase (EC 5.1.3.13), no gene assigned.
- H2O + dTDP-4-dehydro-6-deoxy-alpha-D-glucose ⇌ dTDP-alpha-D-glucose in the intracellular. dTDPglucose 4,6-hydro-lyase (EC 4.2.1.46), encoded by rfbB or MetaCyc_GJEE_1445_MONOMER.

Subsystem: Streptomycin biosynthesis